One subsystem of KBase model GCF_000020645.1, a genome-scale metabolic model of Pelodictyon phaeoclathratiforme BU-1: 4 reactions and 7 genes.
The model file names no subsystems; reactions are grouped by the subsystem or pathway that their identifiers have in BiGG, VMH, KEGG or MetaCyc, so a group may be only a fragment of its pathway.

- H+ + CoM-S-S-CoB + Dihydromethanophenazine -> CoM + HTP + Methanophenazine in the cytosol. Coenzyme B:coenzyme M:methanophenazine oxidoreductase (EC 1.8.98.1), encoded by PPHA_RS06505 or (PPHA_RS06500 and PPHA_RS00170).
- ATP + D-fructose-6-phosphate <-> ADP + H+ + D-fructose-1,6-bisphosphate in the cytosol. ATP:D-fructose-6-phosphate 1-phosphotransferase (EC 2.7.1.11), encoded by PPHA_RS07235 and PPHA_RS03540.
- H2O + D-fructose-1,6-bisphosphate -> Phosphate + D-fructose-6-phosphate in the cytosol. D-Fructose-1,6-bisphosphate 1-phosphohydrolase (EC 3.1.3.11), encoded by PPHA_RS10925.
- D-fructose-1,6-bisphosphate <-> Glycerone-phosphate + Glyceraldehyde3-phosphate in the cytosol. D-fructose-1,6-bisphosphate D-glyceraldehyde-3-phosphate-lyase (glycerone-phosphate-forming) (EC 4.1.2.13), encoded by PPHA_RS06770.

Genes: PPHA_RS07235, PPHA_RS03540, PPHA_RS10925, PPHA_RS06770, PPHA_RS06505, PPHA_RS06500, PPHA_RS00170

Subsystem: Methane metabolism